One subsystem of AGORA2 Bacillus cereus ATCC 10987, a genome-scale metabolic model of Bacillus cereus ATCC 10987, version 2.01: 12 reactions and 36 genes.

- 3,4-Dihydroxymandelaldehyde + H+ + NADH <-> 3,4-Dihydroxyphenylethyleneglycol + NAD+ in the cytosol. 3, 4-Dihydroxyphenylethyleneglycol:NAD+ Oxidoreductase (EC 1.1.1.1), encoded by WP_001158504.1 or WP_000645244.1 or BCE_RS21330 or BCE_RS11265 or WP_000903201.1 or WP_000644612.1 or BCE_RS12980 or WP_000437338.1. Rhea 31150; KEGG R04880; MetaNetX MNXR94833.
- 3-Hydroxyphenylacetate + H+ + NADH + O2 -> (3,4-dihydroxyphenyl)acetate + H2O + NAD+ in the cytosol. 3-Hydroxyphenylacetate,NADH:oxygen oxidoreductase (3-hydroxylating) (EC 1.14.13.3), encoded by BCE_RS10580 or BCE_RS12635. MetaNetX MNXR15304.
- 5-Carboxymethyl-2-hydroxymuconate semialdehyde + H2O + NAD+ -> 5-Carboxymethyl-2-hydroxymuconate + 2 H+ + NADH in the cytosol. 4 carboxy 2 hydroxymuconate 6 semialdehyde dehydrogenase (EC 1.1.1.312), encoded by BCE_RS10610. MetaNetX MNXR56603.
- Maleylpyruvate <-> 3-Fumarylpyruvate in the cytosol. 3-Maleylpyruvate cis-trans-isomerase, encoded by WP_001214226.1 or WP_000727491.1 or WP_000710073.1.
- NAD+ + Prephenate -> 3-(4-hydroxyphenyl)pyruvate + CO2 + NADH in the cytosol. prephenate dehydrogenase (EC 1.3.1.12), encoded by 222523.6.2862_15.peg. MetaNetX MNXR4402.
- 3-(4-hydroxyphenyl)pyruvate + O2 -> CO2 + homogentisate in the cytosol. 4-Hydroxyphenylpyruvate:Oxygen Oxidoreductase (EC 1.13.11.27), encoded by (BCE_RS01415 or WP_000810913.1) or (BCE_RS01415 or WP_000810913.1). Rhea 16192; KEGG R02521; MetaNetX MNXR94843.
- homogentisate + O2 -> 4-maleylacetoacetate + H+ in the cytosol. Homogentisate:Oxygen 1, 2-Oxidoreductase (Decyclizing) (EC 1.13.11.5), encoded by BCE_RS01425 or WP_000499917.1. Rhea 15452; KEGG R02519; MetaNetX MNXR100628.
- 2 3-(4-hydroxyphenyl)pyruvate + O2 -> 2 4-hydroxyphenylacetate + 2 CO2 in the cytosol. 4-Hydroxyphenylpyruvate:oxygen oxidoreductase (decarboxylating), encoded by WP_000467237.1.
- 4-hydroxyphenylacetate + H+ + NADH + O2 -> (3,4-dihydroxyphenyl)acetate + H2O + NAD+ in the cytosol. 4-hydroxyphenylacetate,nadh[c]:oxygen oxidoreductase (3-hydroxylating) (EC 1.14.13.3), encoded by BCE_RS12635 or BCE_RS10580. MetaNetX MNXR72011.
- 2-Oxoglutarate + L-tyrosine <-> 3-(4-hydroxyphenyl)pyruvate + L-glutamate in the cytosol. Tyrosine Transaminase (EC 2.6.1.1, 2.6.1.5, 2.6.1.57, 2.6.1.9), encoded by 222523.6.1563_17_20.peg or 222523.6.1563_17_20.peg or 222523.6.1590_16_21.peg or 222523.6.1590_16_21.peg or 222523.6.2475_21.peg or 222523.6.2476_21.peg or 222523.6.2641_21.peg or 222523.6.2863_17_20.peg or 222523.6.2863_17_20.peg. KEGG R00734; MetaNetX MNXR105000.
- NADP+ + Prephenate -> 3-(4-hydroxyphenyl)pyruvate + CO2 + NADPH in the cytosol. PrephenateNADP+ oxidoreductase(decarboxylating) (EC 1.3.1.13), encoded by BCE_RS14450 or WP_001228145.1. MetaNetX MNXR4403.
- ATP + H+ + Protein tyrosine <-> Protein Tyrosine Phosphate + ADP in the cytosol. ATP:[protein]-L-tyrosine O-phosphotransferase (receptor-type), encoded by WP_000886980.1 or WP_000485090.1 or WP_000270722.1 or WP_000695286.1 or WP_000276082.1 or WP_000644054.1 or WP_000242720.1 or WP_000438993.1.

Subsystem: Tyrosine metabolism